G in an organism or community that the file does not name (part 2 of 4)
Subsystem of Leaf187 (apachecolab/GEM-Generation-Pipeline), a genome-scale metabolic model of an organism or community that the file does not name. It holds 654 reactions and 337 genes.

165. Copper (Cu+2) transport via diffusion (extracellular to periplasm)
   Copper [extracellular space] <=> Copper [periplasm]
   Genes: WP_055969603.1
   Rhea 28703, 28704; MetaNetX MNXR96951

166. Copper transport in via permease (no H+)
   Copper [periplasm] => Copper [cytosol]
   Genes: WP_023467025.1
   Rhea 28703, 28704; MetaNetX MNXR96951

167. DACL
   4-aminobenzoate-glutamate + H_2O + H+ <=> 4-Aminobenzoate + D-Glutamate  (cytosol)
   MetaNetX MNXR155472

168. DATP amine hydrolysis (spontaneous)
   DATP + H_2O + H+ => DITP(4-) + Ammonium  (cytosol)
   Genes: none (spontaneous)
   MetaNetX MNXR153314

169. Diacetylchitobiose-6-phosphate hydrolase
   Diacetylchitobiose-6-phosphate + H_2O => N-Acetyl-D-glucosamine 6-phosphate + N-Acetyl-D-glucosamine  (cytosol)
   Genes: WP_055967722.1
   MetaNetX MNXR190194

170. 3-deoxy-D-arabino-heptulosonate 7-phosphate synthetase
   D-Erythrose 4-phosphate + H_2O + Phosphoenolpyruvate => 2-Dehydro-3-deoxy-D-arabino-heptonate 7-phosphate + Phosphate  (cytosol)
   Genes: WP_023469069.1
   KEGG R01826; MetaNetX MNXR97218

171. Dehydroglycine Hydratase
   Dehydroglycine + H_2O + H+ => Glyoxylate + Ammonium  (cytosol)
   Genes: none (spontaneous)
   KEGG R10245; MetaNetX MNXR113603

172. 1,4-dihydroxy-2-napthoyl-CoA thioesterase
   1,4-dihydroxy-2-napthoyl-CoA + H_2O => Coenzyme A + 1,4-Dihydroxy-2-naphthoate + H+  (cytosol)
   Genes: WP_023467801.1
   KEGG R07262; MetaNetX MNXR97413

173. 1,2-Dihydroxy-1,2-dihydrophenylacetyl-CoA Hydratase/Isomerase/Ketothiolase complex
   1,2-Dihydroxy-1,2-dihydrophenylacetyl-CoA + Coenzyme A + 2 H_2O => (3S)-3-Hydroxyadipyl-CoA + Acetyl-CoA + Hydrogen + H+  (cytosol)
   Genes: WP_035398437.1 and WP_055970170.1
   MetaNetX MNXR190918

174. Phenylacetyl-CoA oxygenase/reductase
   Hydrogen + O_2 + Phenylacetyl-CoA => 1,2-Dihydroxy-1,2-dihydrophenylacetyl-CoA  (cytosol)
   Genes: WP_023466990.1 and WP_023466991.1 and WP_035399031.1
   MetaNetX MNXR188661

175. Dipeptide transport via ABC system  gly asp
   ATP [cytosol] + Gly asp L [extracellular space] + H_2O [cytosol] => ADP [cytosol] + Gly asp L [cytosol] + H+ [cytosol] + Phosphate [cytosol]
   Genes: WP_023469343.1 or WP_023469735.1
   MetaNetX MNXR152138

176. Dipeptide transport via ABC system  cgly
   ATP [cytosol] + Cys Gly [extracellular space] + H_2O [cytosol] => ADP [cytosol] + Cys Gly [cytosol] + H+ [cytosol] + Phosphate [cytosol]
   Genes: WP_023469343.1 or WP_023469735.1
   MetaNetX MNXR96656

177. Dimethylglycine dehydrogenase
   N,N-Dimethylglycine + H_2O + Nicotinamide adenine dinucleotide <=> Formaldehyde + H+ + Nicotinamide adenine dinucleotide - reduced + Sarcosine  (cytosol)
   MetaNetX MNXR155846

178. Deamino-NAD+ nucleotidohydrolase, EC 3.6.1.22, 3.6.1.9
   Deamino-NAD+ + H_2O => AMP + 2 H+ + Nicotinate D-ribonucleotide  (cytosol)
   Genes: WP_023469617.1 or WP_035395644.1
   KEGG R03004; MetaNetX MNXR190936

179. 3 hydroxyacyl CoA dehydratase  3 hydroxybutanoyl CoA, EC 4.2.1.150, 4.2.1.17, 4.2.1.55
   S 3 Hydroxybutyryl CoA <=> Crotonoyl-CoA + H_2O  (cytosol)
   Genes: WP_055970173.1
   Rhea 26558, 26559; MetaNetX MNXR147975

180. 3 hydroxyacyl CoA dehydratase  3 hydroxydodecanoyl CoA, EC 4.2.1.17, 4.2.1.74
   (S)-3-Hydroxydodecanoyl-CoA <=> H_2O + Trans Dodec 2 enoyl CoA  (cytosol)
   Genes: WP_055970173.1
   Rhea 31075, 31076; MetaNetX MNXR153437

181. D-fructose 1-phosphate phosphatase
   D-Fructose 1-phosphate + H_2O => D-Fructose + Phosphate  (cytosol)
   Genes: WP_023469706.1
   MetaNetX MNXR150328

182. D-fructose 6-phosphate phosphatase
   D-Fructose 6-phosphate + H_2O => D-Fructose + Phosphate  (cytosol)
   Genes: WP_023469706.1 or WP_052017155.1
   MetaNetX MNXR99077

183. Fatty-acid-CoA thioesterase (tetradecenoate)
   H_2O + Tetradecenoyl-CoA (n-C14:1CoA) => Coenzyme A + H+ + Tetradecenoate (n-C14:1)  (cytosol)
   MetaNetX MNXR99130

184. 2-acyl-glycerophospho-ethanolamine acyltransferase (n-C14:1)
   2-Acyl-sn-glycero-3-phosphoethanolamine (n-C14:1) + ATP + Tetradecenoate (n-C14:1) => AMP + Phosphatidylethanolamine (ditetradec-7-enoyl, n-C14:1) + Diphosphate  (cytosol)
   MetaNetX MNXR94759

185. Phosphatidylethanolamine transport via ABC system (n-C14:1, periplasm)
   ATP [cytosol] + H_2O [cytosol] + Phosphatidylethanolamine (ditetradec-7-enoyl, n-C14:1) [cytosol] => ADP [cytosol] + H+ [cytosol] + Phosphatidylethanolamine (ditetradec-7-enoyl, n-C14:1) [periplasm] + Phosphate [cytosol]
   Genes: WP_023467742.1 or WP_055966722.1
   MetaNetX MNXR102443

186. Phospholipase A1 (phosphatidylethanolamine, n-C14:1) (periplasm)
   H_2O + Phosphatidylethanolamine (ditetradec-7-enoyl, n-C14:1) => 2-Acyl-sn-glycero-3-phosphoethanolamine (n-C14:1) + H+ + Tetradecenoate (n-C14:1)  (periplasm)
   MetaNetX MNXR102976

187. 2-Acyl-sn-glycero-3-phosphoethanolamine (n-C14:1) transporter via facilitated diffusion (periplasm)
   2-Acyl-sn-glycero-3-phosphoethanolamine (n-C14:1) [periplasm] => 2-Acyl-sn-glycero-3-phosphoethanolamine (n-C14:1) [cytosol]
   MetaNetX MNXR94752

188. Fatty-acid-CoA ligase (tetradecenoate transport via vectoral Co-A coupling)
   ATP [cytosol] + Coenzyme A [cytosol] + H+ [periplasm] + Tetradecenoate (n-C14:1) [periplasm] => AMP [cytosol] + H+ [cytosol] + Diphosphate [cytosol] + Tetradecenoyl-CoA (n-C14:1CoA) [cytosol]
   MetaNetX MNXR99149

189. 2-acyl-glycerophospho-glycerol acyltransferase (n-C14:1)
   2-Acyl-sn-glycero-3-phosphoglycerol (n-C14:1) + ATP + Tetradecenoate (n-C14:1) => AMP + Phosphatidylglycerol (ditetradec-7-enoyl, n-C14:1) + Diphosphate  (cytosol)
   MetaNetX MNXR94773

190. Phosphatidylglycerol transport via ABC system (n-C14:1, periplasm)
   ATP [cytosol] + H_2O [cytosol] + Phosphatidylglycerol (ditetradec-7-enoyl, n-C14:1) [cytosol] => ADP [cytosol] + H+ [cytosol] + Phosphatidylglycerol (ditetradec-7-enoyl, n-C14:1) [periplasm] + Phosphate [cytosol]
   Genes: WP_023467742.1 or WP_055966722.1
   MetaNetX MNXR102518

191. Phospholipase A1 (phosphatidylglycerol, n-C14:1) (periplasm)
   H_2O + Phosphatidylglycerol (ditetradec-7-enoyl, n-C14:1) => 2-Acyl-sn-glycero-3-phosphoglycerol (n-C14:1) + H+ + Tetradecenoate (n-C14:1)  (periplasm)
   MetaNetX MNXR102983

192. 2-Acyl-sn-glycero-3-phosphoglycerol (n-C14:1) transporter via facilitated diffusion (periplasm)
   2-Acyl-sn-glycero-3-phosphoglycerol (n-C14:1) [periplasm] => 2-Acyl-sn-glycero-3-phosphoglycerol (n-C14:1) [cytosol]
   MetaNetX MNXR94766

193. Fatty-acid-CoA thioesterase (hexadecenoate)
   H_2O + Hexadecenoyl-CoA (n-C16:1CoA) => Coenzyme A + H+ + Hexadecenoate (n-C16:1)  (cytosol)
   MetaNetX MNXR151192

194. 2-acyl-glycerophospho-glycerol acyltransferase (n-C16:1)
   2-Acyl-sn-glycero-3-phosphoglycerol (n-C16:1) + ATP + Hexadecenoate (n-C16:1) => AMP + Phosphatidylglycerol (dihexadec-9-enoyl, n-C16:1) + Diphosphate  (cytosol)
   MetaNetX MNXR94775

195. Phosphatidylglycerol transport via ABC system (n-C16:1, periplasm)
   ATP [cytosol] + H_2O [cytosol] + Phosphatidylglycerol (dihexadec-9-enoyl, n-C16:1) [cytosol] => ADP [cytosol] + H+ [cytosol] + Phosphatidylglycerol (dihexadec-9-enoyl, n-C16:1) [periplasm] + Phosphate [cytosol]
   Genes: WP_023467742.1 or WP_055966722.1
   MetaNetX MNXR145956

196. Phospholipase A1 (phosphatidylglycerol, n-C16:1) (periplasm)
   H_2O + Phosphatidylglycerol (dihexadec-9-enoyl, n-C16:1) => 2-Acyl-sn-glycero-3-phosphoglycerol (n-C16:1) + H+ + Hexadecenoate (n-C16:1)  (periplasm)
   MetaNetX MNXR102985

197. 2-Acyl-sn-glycero-3-phosphoglycerol (n-C16:1) transporter via facilitated diffusion (periplasm)
   2-Acyl-sn-glycero-3-phosphoglycerol (n-C16:1) [periplasm] => 2-Acyl-sn-glycero-3-phosphoglycerol (n-C16:1) [cytosol]
   MetaNetX MNXR94768

198. Fatty-acid-CoA ligase (hexadecenoate transport via vectoral Co-A coupling)
   ATP [cytosol] + Coenzyme A [cytosol] + H+ [periplasm] + Hexadecenoate (n-C16:1) [periplasm] => AMP [cytosol] + H+ [cytosol] + Hexadecenoyl-CoA (n-C16:1CoA) [cytosol] + Diphosphate [cytosol]
   MetaNetX MNXR191014

199. Acyl-[acyl-carrier-protein] synthetase  (n-C16:1)
   Acyl carrier protein + ATP + Hexadecenoate (n-C16:1) => AMP + Cis-hexadec-9-enoyl-[acyl-carrier protein] (n-C16:1) + Diphosphate  (cytosol)
   MetaNetX MNXR95143

200. Acyl-(acyl carrier protein):phosphate acyltransferase (C16:1)
   H+ + Cis-hexadec-9-enoyl-[acyl-carrier protein] (n-C16:1) + Phosphate => Acyl carrier protein + Hexadecanoyl-phosphate (n-C16:1)  (cytosol)
   Genes: WP_029342095.1
   MetaNetX MNXR95399

201. 3 Hydroxyacyl ACPCoA Transacylase
   (R)-3-Hydroxyoctanoyl-[acyl-carrier protein] + Coenzyme A <=> Acyl carrier protein + (R)-Hydroxyoctanoyl-CoA  (cytosol)
   MetaNetX MNXR152615

202. 3 hydroxyacyl Coa dehydratase   3R  3 hydroxyoctanoyl CoA
   (R)-Hydroxyoctanoyl-CoA <=> H_2O + Trans-Oct-2-enoyl-CoA  (cytosol)
   MetaNetX MNXR162535

203. Fatty acid oxidation (tetradecanoate)
   ATP + 7 Coenzyme A + 6 Flavin adenine dinucleotide oxidized + 6 H_2O + 6 Nicotinamide adenine dinucleotide + Tetradecanoate (n-C14:0) => 7 Acetyl-CoA + AMP + 6 Flavin adenine dinucleotide reduced + 6 H+ + 6 Nicotinamide adenine dinucleotide - reduced + Diphosphate  (cytosol)
   MetaNetX MNXR99245

204. FAO11
   ATP + 8 Coenzyme A + 6 Flavin adenine dinucleotide oxidized + 7 H_2O + Hexadecenoate (n-C16:1) + 7 Nicotinamide adenine dinucleotide => 8 Acetyl-CoA + AMP + 6 Flavin adenine dinucleotide reduced + 7 H+ + 7 Nicotinamide adenine dinucleotide - reduced + Diphosphate  (cytosol)
   MetaNetX MNXR99247

205. Fatty acid oxidation (n-C16:0)
   ATP + 8 Coenzyme A + 7 Flavin adenine dinucleotide oxidized + 7 H_2O + Hexadecanoate (n-C16:0) + 7 Nicotinamide adenine dinucleotide => 8 Acetyl-CoA + AMP + 7 Flavin adenine dinucleotide reduced + 7 H+ + 7 Nicotinamide adenine dinucleotide - reduced + Diphosphate  (cytosol)
   MetaNetX MNXR153509

206. Iron transport from ferric dicitrate via ABC system  periplasm
   ATP [cytosol] + Fe(III)dicitrate [periplasm] + H_2O [cytosol] => ADP [cytosol] + Fe(III)dicitrate [cytosol] + H+ [cytosol] + Phosphate [cytosol]
   Genes: WP_055966828.1 or WP_055969444.1
   MetaNetX MNXR191426

207. Ferric dicitrate chelation
   2 Citrate + Iron (III) <=> Fe(III)dicitrate  (cytosol)
   Genes: none (spontaneous)
   MetaNetX MNXR157435

208. Iron transport from ferric-dicitrate via ABC system (periplasm)
   ATP [cytosol] + Fe(III)dicitrate [periplasm] + H_2O [cytosol] => ADP [cytosol] + 2 Citrate [cytosol] + Iron (III) [cytosol] + H+ [cytosol] + Phosphate [cytosol]
   Genes: WP_053452483.1 or WP_055966828.1 or WP_055969444.1
   MetaNetX MNXR99508

209. Ferric iron uptake, plasma membrane
   Iron (III) [extracellular space] <=> Iron (III) [cytosol]
   Genes: (WP_023468309.1 and WP_041255110.1) or (WP_041255110.1 and WP_055968112.1)
   Rhea 34971, 34972; MetaNetX MNXR99522

210. Iron (III) transport via ABC system (GTP) (periplasm)
   Iron (III) [periplasm] + GTP [cytosol] + H_2O [cytosol] => Iron (III) [cytosol] + GDP [cytosol] + H+ [cytosol] + Phosphate [cytosol]
   Genes: WP_023468646.1
   MetaNetX MNXR99513

211. Iron (III) transport via ABC system (periplasm to cytoplasm), EC 3.6.3.30
   ATP [cytosol] + Iron (III) [periplasm] + H_2O [cytosol] => ADP [cytosol] + Iron (III) [cytosol] + H+ [cytosol] + Phosphate [cytosol]
   Genes: WP_055966828.1
   Rhea 12332, 12333; MetaNetX MNXR99525

212. Fe-enterobactin transport via ABC system (periplasm), EC 3.6.3.34
   ATP [cytosol] + Fe-enterobactin [periplasm] + H_2O [cytosol] => ADP [cytosol] + Fe-enterobactin [cytosol] + H+ [cytosol] + Phosphate [cytosol]
   MetaNetX MNXR99546

213. Ferroxamine transport via ABC system (periplasm)
   ATP [cytosol] + Generic ferrioxamine-Fe-III [periplasm] + H_2O [cytosol] => ADP [cytosol] + Generic ferrioxamine-Fe-III [cytosol] + H+ [cytosol] + Phosphate [cytosol]
   Genes: WP_055966828.1 or WP_055969444.1
   MetaNetX MNXR152159

214. D-galactose transport via ABC system (periplasm), EC 3.6.3.17
   ATP [cytosol] + D-Galactose [periplasm] + H_2O [cytosol] => ADP [cytosol] + D-Galactose [cytosol] + H+ [cytosol] + Phosphate [cytosol]
   Genes: WP_029342028.1 or WP_029342029.1 or WP_055970217.1 or (WP_029342028.1 and WP_055966910.1)
   MetaNetX MNXR144942

215. Aldose 1 epimerase
   D-Galactose <=> Alpha D galactose  (cytosol)
   Genes: WP_082487305.1
   MetaNetX MNXR157513

216. Galactokinase
   Alpha D galactose + ATP => ADP + Alpha-D-Galactose 1-phosphate + H+  (cytosol)
   Genes: WP_055970133.1
   MetaNetX MNXR157512

217. Glycine betaine demethylase
   Glycine betaine + H_2O + O_2 => N,N-Dimethylglycine + Formaldehyde + Hydrogen peroxide  (cytosol)
   MetaNetX MNXR168728

218. GD3P2
   Glyceraldehyde 3-phosphate + H_2O + Nicotinamide adenine dinucleotide phosphate => 3-Phospho-D-glycerate + 2 H+ + Nicotinamide adenine dinucleotide phosphate - reduced  (cytosol)
   Genes: WP_055967063.1
   MetaNetX MNXR147144

219. GDP-mannose mannosyl hydrolase
   GDP-D-mannose + H_2O => GDP + H+ + D-Mannose  (cytosol)
   Genes: WP_023468479.1
   Rhea 28102, 28103; MetaNetX MNXR172278

220. GDTPR
   H_2O + PppGpp => 8 H+ + Phosphate + Guanosine 3',5'-bis(diphosphate)  (cytosol)
   Genes: WP_035396676.1
   MetaNetX MNXR157555

221. Glucoronate dehydrogenase
   D-Glucuronate + H_2O + Nicotinamide adenine dinucleotide <=> D-Glucarate + 2 H+ + Nicotinamide adenine dinucleotide - reduced  (cytosol)
   KEGG R09447; MetaNetX MNXR189219

222. Glycine betaine CoA thioesterase
   Glycine betaine coenzyme A + H_2O => Coenzyme A + Glycine betaine + H+  (cytosol)
   MetaNetX MNXR157847

223. Glycine betaine transport via proton antiport (periplasm)
   Glycine betaine [cytosol] + H+ [periplasm] => Glycine betaine [periplasm] + H+ [cytosol]
   MetaNetX MNXR124046

224. Dipeptide transport via ABC system gly-gln
   ATP [cytosol] + Gly-Gln [extracellular space] + H_2O [cytosol] => ADP [cytosol] + Gly-Gln [cytosol] + H+ [cytosol] + Phosphate [cytosol]
   Genes: WP_023469735.1
   MetaNetX MNXR157865

225. Tripeptide transport
   ATP [cytosol] + Glycine-glycine-glutamine tripeptide [extracellular space] + H_2O [cytosol] => ADP [cytosol] + Glycine-glycine-glutamine tripeptide [cytosol] + H+ [cytosol] + Phosphate [cytosol]
   Genes: WP_023469735.1
   MetaNetX MNXR157867

226. Gly-Leu ABC transporters
   ATP [cytosol] + Gly-Leu [extracellular space] + H_2O [cytosol] => ADP [cytosol] + Gly-Leu [cytosol] + Phosphate [cytosol]
   Genes: WP_023469735.1
   MetaNetX MNXR157873

227. Dipeptide transport via ABC system gly-met
   ATP [cytosol] + Gly-Met [extracellular space] + H_2O [cytosol] => ADP [cytosol] + Gly-Met [cytosol] + H+ [cytosol] + Phosphate [cytosol]
   Genes: WP_023469735.1
   MetaNetX MNXR157879

228. Glyoxalase III, EC 4.2.1.130
   H_2O + Methylglyoxal => H+ + D-Lactate  (cytosol)
   Genes: WP_023467672.1
   Rhea 27754, 27755; KEGG R09796; MetaNetX MNXR100354

229. Gly-Phe ABC transporters
   ATP [cytosol] + Gly-Phe [extracellular space] + H_2O [cytosol] => ADP [cytosol] + Gly-Phe [cytosol] + Phosphate [cytosol]
   Genes: WP_023469735.1
   MetaNetX MNXR157883

230. Glycine transport via ABC system
   ATP [cytosol] + Glycine [extracellular space] + H_2O [cytosol] => ADP [cytosol] + Glycine [cytosol] + H+ [cytosol] + Phosphate [cytosol]
   Genes: WP_041255311.1 or WP_055967221.1
   MetaNetX MNXR100367

231. Glycine transport via ABC system
   ATP [cytosol] + Glycine [periplasm] + H_2O [cytosol] => ADP [cytosol] + Glycine [cytosol] + H+ [cytosol] + Phosphate [cytosol]
   Genes: WP_053452483.1
   MetaNetX MNXR100367

232. Glycerophosphodiester phosphodiesterase (Glycerophosphoglycerol)
   Glycerophosphoglycerol [extracellular space] + H_2O [cytosol] => Glycerol 3-phosphate [cytosol] + Glycerol [cytosol] + H+ [cytosol]
   Genes: WP_235515879.1
   MetaNetX MNXR157905

233. Acyl-phosphate:glycerol-3-phosphate acyltransferase (C12:0)
   Dodecanoly-phosphate (n-C12:0) + Glycerol 3-phosphate => 1-dodecanoyl-sn-glycerol 3-phosphate + H+ + Phosphate  (cytosol)
   Genes: WP_055968144.1
   MetaNetX MNXR95869

234. Acyl-phosphate:glycerol-3-phosphate acyltransferase (C14:1)
   Glycerol 3-phosphate + Tetradecanoyl-phosphate (n-C14:1) => 1-tetradec-7-enoyl-sn-glycerol 3-phosphate + H+ + Phosphate  (cytosol)
   Genes: WP_055968144.1
   MetaNetX MNXR95871

235. Acyl-phosphate:glycerol-3-phosphate acyltransferase (C16:1)
   Glycerol 3-phosphate + Hexadecanoyl-phosphate (n-C16:1) => 1-hexadec-9-enoyl-sn-glycerol 3-phosphate + H+ + Phosphate  (cytosol)
   Genes: WP_055968144.1
   MetaNetX MNXR95873

236. Glycerol 3 phosphate dehydrogenase  menaquinone 7
   Glycerol 3-phosphate + Menaquinone 7 => Dihydroxyacetone phosphate + Menaquinol 7  (cytosol)
   Genes: WP_023467373.1
   MetaNetX MNXR99879

237. Reduced glutathione via ABC system (periplasm)
   ATP [cytosol] + Reduced glutathione [periplasm] + H_2O [cytosol] => ADP [cytosol] + Reduced glutathione [cytosol] + H+ [cytosol] + Phosphate [cytosol]
   Genes: WP_055967485.1 or (WP_055967485.1 and WP_082487066.1)
   Rhea 29787, 29788; MetaNetX MNXR100448

238. Arsenate reductase, EC 1.20.4.1
   Arsenate + 2 Reduced glutathione + 2 H+ => Arsenite + Oxidized glutathione + H_2O  (cytosol)
   Genes: WP_023467556.1
   MetaNetX MNXR153048

239. Arsenite transport via diffusion (extracellular to cytoplasm)
   Arsenite [cytosol] <=> Arsenite [extracellular space]
   Genes: WP_055967337.1
   MetaNetX MNXR192408

240. Glutathione transport
   ATP [cytosol] + Reduced glutathione [extracellular space] + H_2O [cytosol] => ADP [cytosol] + Reduced glutathione [cytosol] + H+ [cytosol] + Phosphate [cytosol]
   Genes: WP_174316765.1 or (WP_055967487.1 and WP_055968206.1) or (WP_055967487.1 and WP_055968206.1 and WP_235515883.1)
   MetaNetX MNXR100448

241. S-sulfo-L-cysteine sulfite lyase
   2 Reduced glutathione + S-Sulfo-L-cysteine => L-Cysteine + Oxidized glutathione + H+ + Sulfite  (cytosol)
   MetaNetX MNXR146396

242. GTP amine hydrolysis (spontaneous)
   GTP + H_2O + H+ => Ammonium + XTP  (cytosol)
   Genes: none (spontaneous)
   MetaNetX MNXR188177

243. Histidinol-phosphatase
   H_2O + L-Histidinol phosphate => L-Histidinol + Phosphate  (cytosol)
   Genes: WP_035396571.1
   KEGG R03013; MetaNetX MNXR100642

244. 2 hydroxy 3 keto 5 methylthiopentenyl 1 phosphate phophatase
   2 hydroxy 3 keto 5 methylthiopentenyl 1 phosphate + H_2O => 1 2 dihydroxy 3 keto 5 methylthiopentene + H+ + Phosphate  (cytosol)
   Genes: WP_055970212.1
   KEGG R07394; MetaNetX MNXR100653

245. Hydroxymethl pyrimidine phosphate ABC transport
   4-Amino-5-hydroxymethyl-2-methylpyrimidine [extracellular space] + ATP [cytosol] + H_2O [cytosol] => 4-Amino-5-hydroxymethyl-2-methylpyrimidine [cytosol] + ADP [cytosol] + H+ [cytosol] + Phosphate [cytosol]
   Genes: (WP_055968153.1 and WP_055968156.1 and WP_055969932.1) or (WP_055968153.1 and WP_055968156.1 and WP_082487063.1) or (WP_055968153.1 and WP_055969929.1 and WP_055969932.1) or (WP_055968153.1 and WP_055969929.1 and WP_082487063.1)
   MetaNetX MNXR158241

246. 2 hydroxymuconic semi aldehyde, EC 3.7.1.9
   2-Hydroxymuconate semialdehyde + H_2O => Formate + 2 H+ + 2-Oxopent-4-enoate  (cytosol)
   Rhea 14549, 14550; MetaNetX MNXR151415

247. Isoleucine dehydrogenase, EC 1.4.1.20, 1.4.1.9
   H_2O + L-Isoleucine + Nicotinamide adenine dinucleotide <=> R 2 Oxo 3 methylpentanoate + H+ + Nicotinamide adenine dinucleotide - reduced + Ammonium  (cytosol)
   Genes: WP_023467593.1
   MetaNetX MNXR100816

248. L-isoleucine transport via ABC system (periplasm)
   ATP [cytosol] + H_2O [cytosol] + L-Isoleucine [periplasm] => ADP [cytosol] + H+ [cytosol] + L-Isoleucine [cytosol] + Phosphate [cytosol]
   Genes: WP_055966666.1
   Rhea 29819, 29820; MetaNetX MNXR100821

249. Inositol transport in via ABC transport
   ATP [cytosol] + H_2O [cytosol] + Myo-Inositol [extracellular space] => ADP [cytosol] + H+ [cytosol] + Myo-Inositol [cytosol] + Phosphate [cytosol]
   Genes: WP_023467748.1
   MetaNetX MNXR100846

250. Myo-Inositol transport (transport mechanism unknown - evidence from biolog data)
   Myo-Inositol [extracellular space] <=> Myo-Inositol [cytosol]
   MetaNetX MNXR188269

251. Isethionate transport via ABC system (periplasm)
   ATP [cytosol] + H_2O [cytosol] + Isethionic acid [periplasm] => ADP [cytosol] + H+ [cytosol] + Isethionic acid [cytosol] + Phosphate [cytosol]
   Genes: WP_055967491.1 or WP_235515860.1
   MetaNetX MNXR100880

252. L-leucine transport via ABC system (periplasm)
   ATP [cytosol] + H_2O [cytosol] + L-Leucine [periplasm] => ADP [cytosol] + H+ [cytosol] + L-Leucine [cytosol] + Phosphate [cytosol]
   Genes: WP_053452483.1 or WP_055966666.1
   Rhea 29807, 29808; MetaNetX MNXR191133

253. L-leucine transport in via sodium symport
   L-Leucine [periplasm] + Sodium [periplasm] <=> L-Leucine [cytosol] + Sodium [cytosol]
   Genes: WP_023468872.1
   Rhea 29263, 29264; MetaNetX MNXR191137

254. Tripeptide transport
   ATP [cytosol] + H_2O [cytosol] + Lysine-glutamine-glycine tripeptide [extracellular space] => ADP [cytosol] + H+ [cytosol] + Lysine-glutamine-glycine tripeptide [cytosol] + Phosphate [cytosol]
   Genes: WP_023469735.1
   MetaNetX MNXR159494

255. MALTHPabc
   ATP [cytosol] + H_2O [cytosol] + Maltoheptaose [extracellular space] => ADP [cytosol] + H+ [cytosol] + Maltoheptaose [cytosol] + Phosphate [cytosol]
   Genes: WP_023466970.1
   MetaNetX MNXR145505

256. L methionine S oxide transport via ABC system
   ATP [cytosol] + H_2O [cytosol] + L Methionine S oxide [extracellular space] => ADP [cytosol] + H+ [cytosol] + L Methionine S oxide [cytosol] + Phosphate [cytosol]
   Genes: WP_055968320.1 or (WP_023469160.1 and WP_023469161.1 and WP_023469162.1)
   MetaNetX MNXR189550

257. L methionine S oxide reductase  trdrd, EC 1.8.4.13, 1.8.4.14
   L Methionine S oxide + Reduced thioredoxin => H_2O + L-Methionine + Oxidized thioredoxin  (cytosol)
   Genes: WP_023467010.1 or WP_055969900.1
   MetaNetX MNXR145591

258. L-methionine transport via ABC system (periplasm)
   ATP [cytosol] + H_2O [cytosol] + L-Methionine [periplasm] => ADP [cytosol] + H+ [cytosol] + L-Methionine [cytosol] + Phosphate [cytosol]
   Genes: WP_055969329.1 or (WP_023469240.1 and WP_023469366.1) or (WP_023469161.1 and WP_055969088.1 and WP_055969329.1)
   Rhea 29779, 29780; MetaNetX MNXR101489

259. L methionine S oxide reductase  H2O2
   Hydrogen peroxide + L-Methionine => H_2O + L Methionine S oxide  (cytosol)
   Genes: WP_023467010.1
   MetaNetX MNXR189722

260. Maltodextrin glucosidase  dextrin
   Dextrin + 2 H_2O => 2 D-Glucose  (cytosol)
   Genes: WP_055968466.1
   MetaNetX MNXR145628

261. Mannose 6-phosphate phosphatase
   H_2O + D-Mannose 6-phosphate => D-Mannose + Phosphate  (cytosol)
   Genes: WP_023469706.1 or WP_052017155.1
   Rhea 28554, 28555; MetaNetX MNXR145650

262. Molybdate transport via ABC system (periplasm), EC 3.6.3.29
   ATP [cytosol] + H_2O [cytosol] + Molybdate [periplasm] => ADP [cytosol] + H+ [cytosol] + Molybdate [cytosol] + Phosphate [cytosol]
   Genes: WP_055967078.1 or WP_235515860.1
   Rhea 22020, 22021; MetaNetX MNXR101689

263. Methanesulfonate transport via ABC system (periplasm)
   ATP [cytosol] + H_2O [cytosol] + Methanesulfonate [periplasm] => ADP [cytosol] + H+ [cytosol] + Methanesulfonate [cytosol] + Phosphate [cytosol]
   Genes: WP_235515860.1
   MetaNetX MNXR101741

264. FmnRD dependent monooxygenase  methanesulfonate
   Flavin mononucleotide reduced C17H21N4O9P + Methanesulfonate + O_2 => Formaldehyde + FMN C17H19N4O9P + H_2O + H+ + Sulfite  (cytosol)
   MetaNetX MNXR99497

265. FMN reductase  NADPH dependent
   FMN C17H19N4O9P + H+ + Nicotinamide adenine dinucleotide phosphate - reduced => Flavin mononucleotide reduced C17H21N4O9P + Nicotinamide adenine dinucleotide phosphate  (cytosol)
   Genes: WP_023467208.1
   MetaNetX MNXR99608

266. FMN dependent monooxygenase  taurine
   Flavin mononucleotide reduced C17H21N4O9P + O_2 + Taurine => Aminoacetaldehyde C2H5NO + FMN C17H19N4O9P + H_2O + H+ + Sulfite  (cytosol)
   MetaNetX MNXR99492

267. MTAM_1
   5-Formyltetrahydrofolate + H+ <=> H_2O + 5,10-Methenyltetrahydrofolate  (cytosol)
   KEGG R02300; MetaNetX MNXR153595

268. NAD diphosphatase, EC 3.6.1.22, 3.6.1.9
   H_2O + Nicotinamide adenine dinucleotide => AMP + 2 H+ + NMN  (cytosol)
   Genes: WP_023469617.1 or WP_053452455.1
   Rhea 11800, 11801; KEGG R00103; MetaNetX MNXR145755

269. NAD diphosphatase, peroxisomal
   H_2O + Nicotinamide adenine dinucleotide <=> AMP + 2 H+ + NMN  (cytosol)
   Genes: WP_047394971.1
   KEGG R00103; MetaNetX MNXR145755

270. Nicotinamide ribonucleotide phosphohydrolase
   H_2O + NMN => Phosphate + N Ribosylnicotinamide  (cytosol)
   Genes: WP_035396386.1
   KEGG R02323; MetaNetX MNXR188509

271. NADH hydratase
   H_2O + Nicotinamide adenine dinucleotide - reduced => (R)-NADHX  (cytosol)
   Genes: none (spontaneous)
   MetaNetX MNXR159744

272. NADHX epimerase
   Adenosine 5'-(3-{5-[(2S)-5-carbamoyl-2-hydroxy-3,4-dihydropyridin-1-yl]-5-deoxy-?-D-ribofuranosyl} dihydrogen diphosphate) <=> (R)-NADHX  (cytosol)
   Genes: WP_055966901.1
   MetaNetX MNXR159748

273. NADPH hydratase
   H_2O + Nicotinamide adenine dinucleotide phosphate - reduced => (R)-NADPHX  (cytosol)
   Genes: none (spontaneous)
   MetaNetX MNXR159749

274. NADPHX epimerase
   (R)-NADPHX <=> (S)-NADPHX  (cytosol)
   Genes: WP_055966901.1
   MetaNetX MNXR159752

275. NADPHX dehydratase
   ADP + (S)-NADPHX => AMP + H+ + Nicotinamide adenine dinucleotide phosphate - reduced + Phosphate  (cytosol)
   Genes: WP_055966901.1
   MetaNetX MNXR159751

276. NAabc
   ATP [cytosol] + H_2O [cytosol] + Sodium [extracellular space] => ADP [cytosol] + H+ [cytosol] + Sodium [cytosol] + Phosphate [cytosol]
   Genes: WP_023467748.1
   MetaNetX MNXR159762

277. Nickle (Ni+2) ABC transporter (periplasm), EC 3.6.3.24
   ATP [cytosol] + H_2O [cytosol] + Nickel [cytosol] => ADP [cytosol] + H+ [cytosol] + Nickel [periplasm] + Phosphate [cytosol]
   Genes: WP_017474135.1 or WP_055967487.1 or WP_082486908.1
   Rhea 15557, 15558; MetaNetX MNXR101955

278. Nickel transport via diffusion (extracellular to periplasm)
   Nickel [extracellular space] <=> Nickel [periplasm]
   Genes: WP_055969603.1
   Rhea 29831, 29832; MetaNetX MNXR101958

279. Nickel transport via ABC system (uptake, periplasm), EC 3.6.3.24
   ATP [cytosol] + H_2O [cytosol] + Nickel [periplasm] => ADP [cytosol] + H+ [cytosol] + Nickel [cytosol] + Phosphate [cytosol]
   Genes: WP_035397160.1 or (WP_023468015.1 and WP_055967482.1 and WP_055967487.1 and WP_055968197.1) or (WP_023468015.1 and WP_055967482.1 and WP_055967487.1 and WP_055969447.1) or (WP_023468015.1 and WP_055967487.1 and WP_055968197.1 and WP_055969447.1)
   Rhea 15557, 15558; MetaNetX MNXR101959

280. Nickle (Ni+2) transport out via proton antiport (periplasm)
   H+ [periplasm] + Nickel [cytosol] => H+ [cytosol] + Nickel [periplasm]
   Genes: WP_023466748.1 or WP_035398151.1
   MetaNetX MNXR101956

281. Nickel transport out via antiport (periplasm)
   H+ [periplasm] + Potassium [periplasm] + Nickel [cytosol] => H+ [cytosol] + Potassium [cytosol] + Nickel [periplasm]
   Genes: WP_035399222.1 or WP_055966627.1 or (WP_023466924.1 and WP_035399222.1) or (WP_023466924.1 and WP_055966627.1)
   MetaNetX MNXR101957

282. Nucleoside-triphosphatase (ATP), EC 3.6.1.15, 3.6.1.3, 3.6.1.5, 3.6.1.8, 3.6.3.1, 3.6.3.10, 3.6.3.11, 3.6.3.12, 3.6.3.14, 3.6.3.15, 3.6.3.16, 3.6.3.17, 3.6.3.18, 3.6.3.19, 3.6.3.2, 3.6.3.20, 3.6.3.21, 3.6.3.22, 3.6.3.23, 3.6.3.24, 3.6.3.25, 3.6.3.26, 3.6.3.27, 3.6.3.28, 3.6.3.29, 3.6.3.3, 3.6.3.30, 3.6.3.31, 3.6.3.32, 3.6.3.33, 3.6.3.34, 3.6.3.35, 3.6.3.36, 3.6.3.37, 3.6.3.38, 3.6.3.39, 3.6.3.4, 3.6.3.40, 3.6.3.41, 3.6.3.42, 3.6.3.43, 3.6.3.44, 3.6.3.46, 3.6.3.47, 3.6.3.48, 3.6.3.49, 3.6.3.5, 3.6.3.50, 3.6.3.51, 3.6.3.52, 3.6.3.53, 3.6.3.54, 3.6.3.6, 3.6.3.7, 3.6.3.8, 3.6.3.9, 3.6.4.1, 3.6.4.10, 3.6.4.11, 3.6.4.12, 3.6.4.13, 3.6.4.2, 3.6.4.3, 3.6.4.4, 3.6.4.5, 3.6.4.6, 3.6.4.7, 3.6.4.8, 3.6.4.9
   ATP + H_2O => ADP + H+ + Phosphate  (cytosol)
   Genes: WP_023467441.1 or WP_055966661.1
   Rhea 13065, 13066; KEGG R00086; MetaNetX MNXR153054

283. Nucleoside triphosphate pyrophosphorylase (gtp), EC 3.6.1.-, 3.6.1.8, 3.6.1.9
   GTP + H_2O => GMP + H+ + Diphosphate  (cytosol)
   Genes: WP_023466554.1 or WP_023469112.1 or WP_023469115.1 or WP_055968426.1 or WP_055969982.1
   Rhea 29391, 29392; KEGG R00426; MetaNetX MNXR188543

284. Nucleoside triphosphate pyrophosphorylase (dctp), EC 3.6.1.12, 3.6.1.65, 3.6.1.9
   DCTP + H_2O => DCMP + H+ + Diphosphate  (cytosol)
   Genes: WP_023466554.1 or WP_023469112.1 or WP_055967933.1 or WP_055968256.1 or WP_055968426.1
   Rhea 22636, 22637; KEGG R01668; MetaNetX MNXR97203

285. Nucleoside triphosphate pyrophosphorylase (ctp), EC 3.6.1.65, 3.6.1.8, 3.6.1.9
   CTP + H_2O => CMP + H+ + Diphosphate  (cytosol)
   Genes: WP_023466554.1 or WP_055967933.1 or WP_055968256.1 or WP_055968426.1
   Rhea 27762, 27763; KEGG R00515; MetaNetX MNXR188545

286. Nucleoside triphosphate pyrophosphorylase (datp), EC 3.6.1.19, 3.6.1.9
   DATP + H_2O => DAMP + H+ + Diphosphate  (cytosol)
   Genes: WP_023466554.1
   Rhea 28334, 28335; MetaNetX MNXR97173

287. Deoxyadenylate kinase, EC 2.7.4.11, 2.7.4.13, 2.7.4.3
   ATP + DAMP <=> ADP + DADP  (cytosol)
   Genes: WP_023466643.1
   Rhea 23100, 23101; KEGG R01547; MetaNetX MNXR96117

288. Nucleoside triphosphate pyrophosphorylase (atp), EC 3.6.1.8, 3.6.1.9
   ATP + H_2O => AMP + H+ + Diphosphate  (cytosol)
   Genes: WP_023466554.1
   Rhea 14245, 14246; KEGG R00087; MetaNetX MNXR145807

289. Oxepin-CoA hydrolase/ 3-oxo-5,6-dehydrosuberyl-CoA semialdehyde dehydrogenase (NADP+)
   2-oxepin-2(3H)-ylideneacetyl-CoA + 2 H_2O + Nicotinamide adenine dinucleotide phosphate => 3-oxo-5,6-dehydrosuberyl-CoA + 2 H+ + Nicotinamide adenine dinucleotide phosphate - reduced  (cytosol)
   Rhea 34875, 34876; MetaNetX MNXR145845

290. 3-oxo-5,6-dehydrosuberyl-CoA thiolase, EC 2.3.1.223
   3-oxo-5,6-dehydrosuberyl-CoA + Coenzyme A => 2,3-dehydroadipyl-CoA + Acetyl-CoA  (cytosol)
   Genes: WP_035398437.1 and WP_055970170.1
   Rhea 34439, 34440; MetaNetX MNXR102241

291. Phosphatidate transport via ABC system (n-C12:0, periplasm)
   ATP [cytosol] + H_2O [cytosol] + 1,2-didodecanoyl-sn-glycerol 3-phosphate [cytosol] => ADP [cytosol] + H+ [cytosol] + 1,2-didodecanoyl-sn-glycerol 3-phosphate [periplasm] + Phosphate [cytosol]
   Genes: WP_023467742.1 or WP_055966722.1
   MetaNetX MNXR102304

292. Phosphatidate phosphatase (periplasmic, n-C12:0)
   H_2O + 1,2-didodecanoyl-sn-glycerol 3-phosphate => 1,2-Diacyl-sn-glycerol (didodecanoyl, n-C12:0) + Phosphate  (periplasm)
   MetaNetX MNXR102347

293. 1,2 diacylglycerol transport via flipping (periplasm to cytoplasm, n-C12:0)
   1,2-Diacyl-sn-glycerol (didodecanoyl, n-C12:0) [periplasm] => 1,2-Diacyl-sn-glycerol (didodecanoyl, n-C12:0) [cytosol]
   MetaNetX MNXR94675

294. Phosphatidate transport via ABC system (n-C14:0, periplasm)
   ATP [cytosol] + H_2O [cytosol] + 1,2-ditetradecanoyl-sn-glycerol 3-phosphate [cytosol] => ADP [cytosol] + H+ [cytosol] + 1,2-ditetradecanoyl-sn-glycerol 3-phosphate [periplasm] + Phosphate [cytosol]
   Genes: WP_023467742.1 or WP_055966722.1
   MetaNetX MNXR145876

295. Phosphatidate phosphatase (periplasmic, n-C14:0)
   H_2O + 1,2-ditetradecanoyl-sn-glycerol 3-phosphate => 1,2-Diacyl-sn-glycerol (ditetradecanoyl, n-C14:0) + Phosphate  (periplasm)
   MetaNetX MNXR102348

296. 1,2 diacylglycerol transport via flipping (periplasm to cytoplasm, n-C14:0)
   1,2-Diacyl-sn-glycerol (ditetradecanoyl, n-C14:0) [periplasm] => 1,2-Diacyl-sn-glycerol (ditetradecanoyl, n-C14:0) [cytosol]
   MetaNetX MNXR94676

297. Phosphatidate transport via ABC system (n-C14:1, periplasm)
   ATP [cytosol] + H_2O [cytosol] + 1,2-ditetradec-7-enoyl-sn-glycerol 3-phosphate [cytosol] => ADP [cytosol] + H+ [cytosol] + 1,2-ditetradec-7-enoyl-sn-glycerol 3-phosphate [periplasm] + Phosphate [cytosol]
   Genes: WP_023467742.1 or WP_055966722.1
   MetaNetX MNXR102306

298. Phosphatidate phosphatase (periplasmic, n-C14:1)
   H_2O + 1,2-ditetradec-7-enoyl-sn-glycerol 3-phosphate => 1,2-Diacyl-sn-glycerol (ditetradec-7-enoyl, n-C14:1) + Phosphate  (periplasm)
   MetaNetX MNXR102349

299. 1,2 diacylglycerol transport via flipping (periplasm to cytoplasm, n-C14:1)
   1,2-Diacyl-sn-glycerol (ditetradec-7-enoyl, n-C14:1) [periplasm] => 1,2-Diacyl-sn-glycerol (ditetradec-7-enoyl, n-C14:1) [cytosol]
   MetaNetX MNXR94677

300. Phosphatidate transport via ABC system (n-C16:0, periplasm)
   ATP [cytosol] + H_2O [cytosol] + 1,2-dihexadecanoyl-sn-glycerol 3-phosphate [cytosol] => ADP [cytosol] + H+ [cytosol] + 1,2-dihexadecanoyl-sn-glycerol 3-phosphate [periplasm] + Phosphate [cytosol]
   Genes: WP_023467742.1 or WP_055966722.1
   MetaNetX MNXR145879

301. Phosphatidate transport via ABC system (n-C16:1, periplasm)
   ATP [cytosol] + H_2O [cytosol] + 1,2-dihexadec-9-enoyl-sn-glycerol 3-phosphate [cytosol] => ADP [cytosol] + H+ [cytosol] + 1,2-dihexadec-9-enoyl-sn-glycerol 3-phosphate [periplasm] + Phosphate [cytosol]
   Genes: WP_023467742.1 or WP_055966722.1
   MetaNetX MNXR102308

302. Phosphatidate phosphatase (periplasmic, n-C16:1)
   H_2O + 1,2-dihexadec-9-enoyl-sn-glycerol 3-phosphate => 1,2-Diacyl-sn-glycerol (dihexadec-9-enoyl, n-C16:1) + Phosphate  (periplasm)
   MetaNetX MNXR102353

303. 1,2 diacylglycerol transport via flipping (periplasm to cytoplasm, n-C16:1)
   1,2-Diacyl-sn-glycerol (dihexadec-9-enoyl, n-C16:1) [periplasm] => 1,2-Diacyl-sn-glycerol (dihexadec-9-enoyl, n-C16:1) [cytosol]
   MetaNetX MNXR94679

304. Phosphatidate transport via ABC system (n-C18:0, periplasm)
   ATP [cytosol] + H_2O [cytosol] + 1,2-dioctadecanoyl-sn-glycerol 3-phosphate [cytosol] => ADP [cytosol] + H+ [cytosol] + 1,2-dioctadecanoyl-sn-glycerol 3-phosphate [periplasm] + Phosphate [cytosol]
   Genes: WP_023467742.1 or WP_055966722.1
   MetaNetX MNXR145880

305. Phosphatidate phosphatase (periplasmic, n-C18:0)
   H_2O + 1,2-dioctadecanoyl-sn-glycerol 3-phosphate => 1,2-Diacyl-sn-glycerol (dioctadecanoyl, n-C18:0) + Phosphate  (periplasm)
   MetaNetX MNXR102354

306. 1,2 diacylglycerol transport via flipping (periplasm to cytoplasm, n-C18:0)
   1,2-Diacyl-sn-glycerol (dioctadecanoyl, n-C18:0) [periplasm] => 1,2-Diacyl-sn-glycerol (dioctadecanoyl, n-C18:0) [cytosol]
   MetaNetX MNXR94680

307. Phosphatidate transport via ABC system (n-C18:1, periplasm)
   ATP [cytosol] + H_2O [cytosol] + 1,2-dioctadec-11-enoyl-sn-glycerol 3-phosphate [cytosol] => ADP [cytosol] + H+ [cytosol] + 1,2-dioctadec-11-enoyl-sn-glycerol 3-phosphate [periplasm] + Phosphate [cytosol]
   Genes: WP_023467742.1 or WP_055966722.1
   MetaNetX MNXR102310

308. Phosphatidate phosphatase (periplasmic, n-C18:1)
   H_2O + 1,2-dioctadec-11-enoyl-sn-glycerol 3-phosphate => 1,2-Diacyl-sn-glycerol (dioctadec-11-enoyl, n-C18:1) + Phosphate  (periplasm)
   MetaNetX MNXR102356

309. 1,2 diacylglycerol transport via flipping (periplasm to cytoplasm, n-C18:1)
   1,2-Diacyl-sn-glycerol (dioctadec-11-enoyl, n-C18:1) [periplasm] => 1,2-Diacyl-sn-glycerol (dioctadec-11-enoyl, n-C18:1) [cytosol]
   MetaNetX MNXR94681

310. PANO
   H_2O + Methylglyoxal + Nicotinamide adenine dinucleotide => 2 H+ + Nicotinamide adenine dinucleotide - reduced + Pyruvate  (cytosol)
   Genes: WP_035398803.1
   KEGG R00203; MetaNetX MNXR106430

311. Phosphatidate phosphatase
   H_2O + Phosphatidic acid => 1,2-diacyl-sn-glycerol 3-phosphate (MRSA) + Phosphate  (cytosol)
   MetaNetX MNXR160224

312. Diacylglycerol kinase
   ATP + 1,2-diacyl-sn-glycerol 3-phosphate (MRSA) => ADP + H+ + Phosphatidic acid  (cytosol)
   Genes: WP_023469333.1
   MetaNetX MNXR155567

313. PAPSSH, EC 3.6.2.2
   2 H+ + Adenosine 3',5'-bisphosphate + Sulfate <=> H_2O + 3'-Phosphoadenylyl sulfate  (cytosol)
   Rhea 11232, 11233; KEGG R00507; MetaNetX MNXR188613

314. Phosphatidylethanolamine transport via ABC system (n-C12:0, periplasm)
   ATP [cytosol] + H_2O [cytosol] + Phosphatidylethanolamine (didodecanoyl, n-C12:0) [cytosol] => ADP [cytosol] + H+ [cytosol] + Phosphatidylethanolamine (didodecanoyl, n-C12:0) [periplasm] + Phosphate [cytosol]
   Genes: WP_023467742.1 or WP_055966722.1
   MetaNetX MNXR102441

315. Phospholipase A1 (phosphatidylethanolamine, n-C12:0) (periplasm)
   H_2O + Phosphatidylethanolamine (didodecanoyl, n-C12:0) => 2-Acyl-sn-glycero-3-phosphoethanolamine (n-C12:0) + Dodecanoate (n-C12:0) + H+  (periplasm)
   MetaNetX MNXR102974

316. 2-Acyl-sn-glycero-3-phosphoethanolamine (n-C12:0) transporter via facilitated diffusion (periplasm)
   2-Acyl-sn-glycero-3-phosphoethanolamine (n-C12:0) [periplasm] => 2-Acyl-sn-glycero-3-phosphoethanolamine (n-C12:0) [cytosol]
   MetaNetX MNXR94750

317. Dodecanoate transport via proton symport
   Dodecanoate (n-C12:0) [periplasm] + H+ [periplasm] => Dodecanoate (n-C12:0) [cytosol] + H+ [cytosol]
   MetaNetX MNXR97210

318. 2-acyl-glycerophospho-glycerol acyltransferase (n-C12:0)
   2-Acyl-sn-glycero-3-phosphoglycerol (n-C12:0) + ATP + Dodecanoate (n-C12:0) => AMP + Phosphatidylglycerol (didodecanoyl, n-C12:0) + Diphosphate  (cytosol)
   MetaNetX MNXR94771

319. Phosphatidylglycerol transport via ABC system (n-C12:0, periplasm)
   ATP [cytosol] + H_2O [cytosol] + Phosphatidylglycerol (didodecanoyl, n-C12:0) [cytosol] => ADP [cytosol] + H+ [cytosol] + Phosphatidylglycerol (didodecanoyl, n-C12:0) [periplasm] + Phosphate [cytosol]
   Genes: WP_023467742.1 or WP_055966722.1
   MetaNetX MNXR102516

320. Phospholipase A1 (phosphatidylglycerol, n-C12:0) (periplasm)
   H_2O + Phosphatidylglycerol (didodecanoyl, n-C12:0) => 2-Acyl-sn-glycero-3-phosphoglycerol (n-C12:0) + Dodecanoate (n-C12:0) + H+  (periplasm)
   MetaNetX MNXR102981

321. 2-Acyl-sn-glycero-3-phosphoglycerol (n-C12:0) transporter via facilitated diffusion (periplasm)
   2-Acyl-sn-glycero-3-phosphoglycerol (n-C12:0) [periplasm] => 2-Acyl-sn-glycero-3-phosphoglycerol (n-C12:0) [cytosol]
   MetaNetX MNXR94764